Organism: Homo sapiens
Category: Metabolite Pathway / Metabolic

Description
A triglyceride (TG, triacylglycerol, TAG, or triacylglyceride) is an ester derived from glycerol and three fatty acids. Triglycerides are the main constituents of body fat in humans and other animals, as well as vegetable fat. They are also present in the blood to enable the bidirectional transference of adipose fat and blood glucose from the liver, and are a major component of human skin oils. (Wikipedia) De novo biosynthesis of triglycerides is also known as the phosphatidic acid pathway, and it is mainly associated with the liver and adipose tissue. All membrane-localized enzymes are coloured dark green in the image. First, dihydroxyacetone phosphate (or glycerone phosphate) from glycolysis is used by the cytosolic enzyme glycerol-3-phosphate dehydrogenase [NAD(+)] to synthesize sn-glycerol 3-phosphate. Second, the mitochondrial outer membrane enzyme glycerol-3-phosphate acyltransferase esterifies an acyl-group to the sn-1 position of sn-glycerol 3-phosphate to form 1-acyl-sn-glycerol 3-phosphate (lysophosphatidic acid or LPA). The next three steps are localized to the endoplasmic reticulum membrane. The enzyme 1-acyl-sn-glycerol-3-phosphate acyltransferase converts LPA into phosphatidic acid (1,2-diacyl-sn-glycerol 3-phosphate) by esterifying an acyl-group to the sn-2 position of the glycerol backbone. Next, magnesium-dependent phosphatidate phosphatase catalyzes the conversion of phosphatidic acid into diacylglycerol. Last, the enzyme diacylglycerol O-acyltransferase synthesizes triacylglycerol from diacylglycerol and a fatty acyl-CoA.

Steps
1. NADH + Dihydroxyacetone phosphate + Hydrogen Ion => NAD + Glycerol 3-phosphate; catalysed by Glycerol-3-phosphate dehydrogenase [NAD(+)], cytoplasmic (GPD1)
2. Stearoyl-CoA + Glycerol 3-phosphate => Coenzyme A + LPA(18:0/0:0); catalysed by Glycerol-3-phosphate acyltransferase 1, mitochondrial (GPAM)
3. LPA(18:0/0:0) + Palmitoleyl-CoA => Coenzyme A + PA(18:0/16:1(9Z)); catalysed by 1-acyl-sn-glycerol-3-phosphate acyltransferase alpha (AGPAT1)
4. Water + PA(18:0/16:1(9Z)) => DG(18:0/16:1(9Z)/0:0) + Phosphate; catalysed by Phosphatidate phosphatase LPIN1 (LPIN1)
5. Linoleoyl-CoA + DG(18:0/16:1(9Z)/0:0) => Coenzyme A + TG(18:0/16:1(9Z)/18:2(9Z,12Z)); catalysed by Diacylglycerol O-acyltransferase 1 (DGAT1)

Linked pathways
Glycolysis via Dihydroxyacetone phosphate

Proteins
Glycerol-3-phosphate acyltransferase 1, mitochondrial (GPAM, Q9HCL2); Glycerol-3-phosphate dehydrogenase [NAD(+)], cytoplasmic (GPD1, P21695); 1-acyl-sn-glycerol-3-phosphate acyltransferase alpha (AGPAT1, Q99943); Diacylglycerol O-acyltransferase 1 (DGAT1, O75907); Phosphatidate phosphatase LPIN1 (LPIN1, Q14693)

Metabolites
Coenzyme A; DG(18:0/16:1(9Z)/0:0); Dihydroxyacetone phosphate; Glycerol 3-phosphate; Hydrogen Ion; LPA(18:0/0:0); Linoleoyl-CoA; NAD; NADH; PA(18:0/16:1(9Z)); Palmitoleyl-CoA; Phosphate; Stearoyl-CoA; TG(18:0/16:1(9Z)/18:2(9Z,12Z)); Water

References
PMID 18238778, PMID 21873652, PMID 16214399, PMID 8944226, PMID 24549054, PMID 7772607, PMID 14702039, PMID 17974005

Pathway: De Novo Triacylglycerol Biosynthesis TG(18:0/16:1(9Z)/18:2(9Z,12Z)) (SMP0018431, PW019306)